AGORA2 Cutibacterium acnes HL002PA1: Glutathione metabolism
Organism: Cutibacterium acnes HL002PA1
5 reactions and 9 genes.

1. Alanyl Aminopeptidase (Cys-Gly), EC 3.4.11.1, 3.4.11.2, 3.4.11.23, 3.4.13.-, 3.4.13.18
   L-cysteinylglycine + H2O → L-cysteine + Glycine  (cytosol)
   Genes: (HMPREF9613_RS05755 or HMPREF9613_RS02375) or HMPREF9613_RS05605 or (HMPREF9613_RS10115 or HMPREF9613_RS10110) or (HMPREF9613_RS10115 or HMPREF9613_RS10110) or WP_002517848.1
   Rhea 28786; KEGG R00899; MetaNetX MNXR95828

2. Gamma-Glutamylcysteine Synthetase, EC 6.3.2.2
   ATP + L-cysteine + L-glutamate → ADP + gamma-L-Glutamyl-L-cysteine + H+ + phosphate  (cytosol)
   Rhea 13288; KEGG R00894; MetaNetX MNXR100074

3. Glutathione Synthetase, EC 6.3.2.3
   ATP + gamma-L-Glutamyl-L-cysteine + Glycine → ADP + Reduced glutathione + H+ + phosphate  (cytosol)
   Rhea 13560; KEGG R00497; MetaNetX MNXR100450

4. Gamma-glutamyltransferase, EC 2.3.2.2
   L-cysteinylglycine + L-glutamate → Reduced glutathione + H2O  (cytosol)
   MetaNetX MNXR31648

5. trypanothione:hydroperoxide oxidoreductase
   N1,N8-Bis(glutathionyl)spermidine + Hydroperoxide ⇌ H2O + ROH + Trypanothione disulfide  (cytosol)
   Genes: WP_002514430.1 or WP_002524846.1 or WP_002515818.1

Genes: HMPREF9613_RS05755, HMPREF9613_RS02375, HMPREF9613_RS05605, HMPREF9613_RS10115, HMPREF9613_RS10110, WP_002517848.1, WP_002514430.1, WP_002524846.1, WP_002515818.1